Nucleotide sugar metabolism in Escherichia coli KTE179
Subsystem of AGORA2 Escherichia coli KTE179, a genome-scale metabolic model of Escherichia coli KTE179, version 2.01. It holds 6 reactions and 18 genes.

1. GTP:alpha-D-glucose-1-phosphate guanylyltransferase (AGPGT)
   D-Glucose 1-phosphate + GTP + proton => GDP-glucose + Diphosphate  (cytosol)
   Genes: WKW_RS08575 or WP_000011606.1 or WKW_RS19210 or WP_000030755.1

2. CDP-3,6-dideoxy-D-glucose 2-epimerase (DDOGE)
   CDP-3,6-dideoxy-D-glucose <=> CDP-3,6-dideoxy-D-mannose  (cytosol)
   Genes: WKW_RS04355 or WKW_RS08550 or WP_000723250.1 or WP_000866674.1

3. ADP:glucose-1-phosphate adenylyltransferase (G1PAT)
   ADP + D-Glucose 1-phosphate + proton <=> ADP alpha-D-glucoside(2-) + hydrogenphosphate  (cytosol)
   Genes: WP_001090357.1

4. Glucose-1-Phosphate Thymidylyltransferase (G1PTT), EC 2.7.7.24
   dTTP + D-Glucose 1-phosphate + proton => dTDP-glucose(2-) + Diphosphate  (cytosol)
   Genes: WP_000857507.1 or WKW_RS13855 or WKW_RS04340

5. DTDPglucose 4, 6-Dehydratase (TDPGDH), EC 4.2.1.46
   dTDP-glucose(2-) => dTDP-4-dehydro-6-deoxy-alpha-D-glucose(2-) + Water  (cytosol)
   Genes: WP_000699453.1 or WKW_RS13845 or WP_001226621.1 or WKW_RS04345

6. ATP:D-ribose-5-phosphate 1-phosphotransferase (R5PPT)
   ATP + alpha-D-Ribose 5-phosphate <=> ADP + proton + D-Ribose 1,5-bisphosphate  (cytosol)
   Genes: WP_000068076.1 or WKW_RS17755

Genes: WKW_RS08575, WP_000011606.1, WKW_RS19210, WP_000030755.1, WKW_RS04355, WKW_RS08550, WP_000723250.1, WP_000866674.1, WP_001090357.1, WP_000857507.1, WKW_RS13855, WKW_RS04340, WP_000068076.1, WKW_RS17755, WP_000699453.1, WKW_RS13845, WP_001226621.1, WKW_RS04345